AGORA2 Escherichia coli 9 1649: genome-scale metabolic model of Escherichia coli 9 1649 (version 2.01)
AGORA2 reconstructs the metabolism of human-associated microbes: drafts from KBase/ModelSEED refined with the DEMETER pipeline (Heinken et al. 2023, PMID 36658342).

The model has 3585 reactions, 3122 metabolites and 1447 genes. Metabolites by compartment: cytosol 2008, extracellular space 557, periplasm 557.

Subsystems (reactions, genes):
- Transport, periplasmatic: 1143, 0
- Exchange/demand reaction: 577, 114
- Glycerophospholipid metabolism: 209, 81
- Drug metabolism: 185, 4
- Fatty acid synthesis: 133, 14
- Nucleotide interconversion: 86, 76
- Arginine and proline metabolism: 45, 72
- Reactions with no subsystem: 41, 19
- Cell wall biosynthesis: 39, 38
- Glycolysis/gluconeogenesis: 38, 74
- Xenobiotics metabolism: 35, 44
- Pyruvate metabolism: 34, 85
- Valine, leucine, and isoleucine metabolism: 31, 35
- Lipopolysaccharide biosynthesis: 31, 32
- Pentose phosphate pathway: 30, 42
- Methionine and cysteine metabolism: 30, 44
- Pentose and glucuronate interconversions: 29, 54
- Folate metabolism: 29, 33
- Fructose and mannose metabolism: 29, 59
- Ubiquinone and other terpenoid-quinone biosynthesis: 28, 17
- Starch and sucrose metabolism: 27, 29
- Citric acid cycle: 26, 46
- Flavonoid, isoflavonoid, and polyphenol metabolism: 23, 22
- Glycine, serine, alanine, and threonine metabolism: 23, 44
- Pyrimidine synthesis: 23, 22
- Fatty acid oxidation: 22, 22
- Lysine metabolism: 21, 25
- Vitamin B12 metabolism: 20, 14
- NAD metabolism: 20, 30
- Terpenoid backbone biosynthesis: 20, 18
- Phenylalanine metabolism: 20, 29
- Biotin metabolism: 19, 12
- Tryptophan metabolism: 18, 26
- Aminosugar metabolism: 18, 29
- Peptide metabolism: 18, 10
- Propanoate metabolism: 17, 33
- Purine catabolism: 17, 28
- Miscellaneous: 17, 31
- Pyrimidine catabolism: 16, 23
- Glyoxylate and dicarboxylate metabolism: 16, 42
- Vitamin B2 metabolism: 16, 24
- Histidine metabolism: 16, 18
- Vitamin B6 metabolism: 15, 22
- Sulfur metabolism: 15, 25
- Thiamine metabolism: 15, 23
- Galactose metabolism: 15, 22
- CoA synthesis: 13, 11
- Purine synthesis: 13, 15
- Sphingolipid metabolism: 13, 7
- Inositol phosphate metabolism: 13, 11
- Glutathione metabolism: 12, 23
- Glutamate metabolism: 12, 20
- Alanine and aspartate metabolism: 12, 21
- Butanoate metabolism: 11, 12
- Tyrosine metabolism: 9, 25
- Heme synthesis: 9, 11
- Ascorbate and aldarate metabolism: 8, 13
- Beta-alanine metabolism: 8, 19
- Urea cycle: 8, 19
- Nucleotide sugar metabolism: 7, 18
- N-glycan degradation: 7, 6
- Bile acid metabolism: 6, 2
- Others: 6, 8
- Methane metabolism: 5, 7
- Plant polysaccharide degradation: 5, 4
- Cholesterol metabolism: 5, 5
- O-glycan degradation: 5, 2
- Unassigned: 5, 10
- Aminobenzoate degradation: 4, 7
- Nucleotide salvage pathway: 4, 6
- Phenylpropanoid biosynthesis: 4, 2
- Steroid metabolism: 4, 6
- Squalene and cholesterol synthesis: 4, 8
- Primary amine metabolism: 4, 7
- Geraniol degradation: 4, 9
- Nitrogen metabolism: 4, 4
- Vitamin A metabolism: 4, 14
- Zeatin biosynthesis: 3, 4
- Fluorobenzoate degradation: 3, 1
- Benzoate degradation: 3, 2
- Tetrahydrobiopterin metabolism: 3, 2
- Fatty acid biosynthesis: 3, 2
- Taurine and hypotaurine metabolism: 3, 7
- ROS detoxification: 3, 8
- Toluene degradation: 2, 3
- Atrazine degradation: 2, 2
- Oxidative phosphorylation: 2, 3
- Biosynthesis of siderophore group nonribosomal peptides: 2, 4
- Nicotine degradation: 2, 2
- Diterpenoid biosynthesis: 2, 1
- tRNA Charging: 2, 3
- Bile acid synthesis: 2, 13
- Histone phosphorylation: 2, 5
- Limonene and pinene degradation: 2, 3
- Naphthalene degradation: 2, 4
- CoA catabolism: 2, 3
- Isoquinoline alkaloid biosynthesis: 2, 2
- Selenoamino acid metabolism: 2, 5
- Carbon fixation pathways in prokaryotes: 1, 5
- Glycine, serine and threonine metabolism: 1, 1
- Ether lipid metabolism: 1, 1
- Transport, extracellular: 1, 0
- C5-branched dibasic acid metabolism: 1, 2
- Heparan sulfate degradation: 1, 1
- Glycosphingolipid metabolism: 1, 1
- Arachidonic acid metabolism: 1, 2
- D-Arginine and D-ornithine metabolism: 1, 2
- Cyanoamino acid metabolism: 1, 2
- Lipoate metabolism: 1, 2
- Phosphatidylinositol phosphate metabolism: 1, 1
- Carbon fixation in photosynthetic organisms: 1, 1